E. coli iJR904 (bioasp/meneco-pp): Pyruvate metabolism
Organism: an organism or community that the file does not name
6 reactions.
The model file names no subsystems; reactions are grouped by the subsystem or pathway that their identifiers have in BiGG, VMH, KEGG or MetaCyc, so a group may be only a fragment of its pathway.

1. ACALDi
   Acetaldehyde + CoA + NAD+ => H+ + Acetyl-CoA + NADH  (cytosol)

2. Acetaldehyde dehydrogenase
   Acetyl-CoA + 2 H+ + 2 NADH <=> 2 NAD+ + Ethanol + CoA  (cytosol)

3. Phosphotransacetylase, EC 2.3.1.8
   Acetyl-CoA + Phosphate <=> Acetyl phosphate + CoA  (cytosol)

4. Acetate kinase, EC 2.7.2.1, 2.7.2.15
   Acetate + ATP C10H12N5O13P3 <=> ADP C10H12N5O10P2 + Acetyl phosphate  (cytosol)

5. D-lactate dehydrogenase, EC 1.1.1.28
   lac-D + NAD+ <=> Pyruvate + H+ + NADH  (cytosol)

6. Pyruvate formate lyase, EC 2.3.1.54
   CoA + Pyruvate => Formate + Acetyl-CoA  (cytosol)